Cardiolipin Biosynthesis CL(10:0/17:0/i-17:0/i-22:0) (SMP0178532)

Organism: Homo sapiens
Category: Metabolite Pathway / Metabolic

Summary:
Cardiolipin (CL) is an important component of the inner mitochondrial membrane where it constitutes about 20% of the total lipid composition. It is essential for the optimal function of numerous enzymes that are involved in mitochondrial energy metabolism (Wikipedia). Cardiolipin biosynthesis occurs mainly in the mitochondria, but there also exists an alternative synthesis route for CDP-diacylglycerol that takes place in the endoplasmic reticulum. This second route may supplement this pathway. All membrane-localized enzymes are coloured dark green in the image. First, dihydroxyacetone phosphate (or glycerone phosphate) from glycolysis is used by the cytosolic enzyme glycerol-3-phosphate dehydrogenase [NAD(+)] to synthesize sn-glycerol 3-phosphate. Second, the mitochondrial outer membrane enzyme glycerol-3-phosphate acyltransferase esterifies an acyl-group to the sn-1 position of sn-glycerol 3-phosphate to form 1-acyl-sn-glycerol 3-phosphate (lysophosphatidic acid or LPA). Third, the enzyme 1-acyl-sn-glycerol-3-phosphate acyltransferase converts LPA into phosphatidic acid (PA or 1,2-diacyl-sn-glycerol 3-phosphate) by esterifying an acyl-group to the sn-2 position of the glycerol backbone. PA is then transferred to the inner mitochondrial membrane to continue cardiolipin synthesis. Fourth, magnesium-dependent phosphatidate cytidylyltransferase catalyzes the conversion of PA into CDP-diacylglycerol. Fifth, CDP-diacylglycerol--glycerol-3-phosphate 3-phosphatidyltransferase synthesizes phosphatidylglycerophosphate (PGP). Sixth, phosphatidylglycerophosphatase and protein-tyrosine phosphatase dephosphorylates PGP to form phosphatidylglycerol (PG). Last, cardiolipin synthase catalyzes the synthesis of cardiolipin by transferring a phosphatidyl group from a second CDP-diacylglycerol to PG. It requires a divalent metal cation cofactor.

Reactions among these elements:
1. Dihydroxyacetone phosphate + NADH => Glycerol 3-phosphate + NAD; catalyst: Glycerol-3-phosphate dehydrogenase [NAD(+)], cytoplasmic (GPD1)
2. Decanoyl-CoA + Glycerol 3-phosphate => Coenzyme A + LysoPA(10:0/0:0); catalyst: Glycerol-3-phosphate acyltransferase (GPAM), glycerol-3-phosphate acyltransferase
3. LysoPA(10:0/0:0) + Heptadecanoyl-CoA => Coenzyme A + PA(10:0/17:0); catalyst: 1-Acyl-sn-glycerol-3-phosphate acyltransferase epsilon

Proteins:
Glycerol-3-phosphate dehydrogenase [NAD(+)], cytoplasmic (GPD1, P21695); 1-Acyl-sn-glycerol-3-phosphate acyltransferase epsilon (AGPAT5, Q9NUQ2); Phosphatidate cytidylyltransferase 2 (CDS2, O95674); CDP-diacylglycerol--glycerol-3-phosphate 3-phosphatidyltransferase, mitochondrial (PGS1, Q32NB8); Phosphatidylglycerophosphatase and protein-tyrosine phosphatase 1 (PTPMT1, Q8WUK0); Cardiolipin synthase (CRLS1, Q9UJA2); Glycerol-3-phosphate acyltransferase

Genes in the diagram:
GPAM

Metabolites:
CDP-DG(i-17:0/i-22:0); Coenzyme A; Cytidine monophosphate; Cytidine triphosphate; Decanoyl-CoA; Dihydroxyacetone phosphate; Glycerol 3-phosphate; Heptadecanoyl-CoA; Hydrogen Ion; LysoPA(10:0/0:0); NAD; NADH; PA(10:0/17:0); PG(16:0/16:0); Phosphate; Pyrophosphate; Water

References:
PMID 16678169, PMID 21173190, PMID 22409430, PMID 16460752, PMID 24549054, PMID 7772607, PMID 14702039, PMID 17974005